Cardiolipin Biosynthesis CL(16:0/18:0/18:1(9Z)/18:0) (SMP0068577, PW069590)

Organism: Mus musculus
Category: Metabolite Pathway / Metabolic
Propagated by homology from SMP0027128

Description
Cardiolipin (CL) is an important component of the inner mitochondrial membrane where it constitutes about 20% of the total lipid composition. It is essential for the optimal function of numerous enzymes that are involved in mitochondrial energy metabolism (Wikipedia). Cardiolipin biosynthesis occurs mainly in the mitochondria, but there also exists an alternative synthesis route for CDP-diacylglycerol that takes place in the endoplasmic reticulum. This second route may supplement this pathway. All membrane-localized enzymes are coloured dark green in the image. First, dihydroxyacetone phosphate (or glycerone phosphate) from glycolysis is used by the cytosolic enzyme glycerol-3-phosphate dehydrogenase [NAD(+)] to synthesize sn-glycerol 3-phosphate. Second, the mitochondrial outer membrane enzyme glycerol-3-phosphate acyltransferase esterifies an acyl-group to the sn-1 position of sn-glycerol 3-phosphate to form 1-acyl-sn-glycerol 3-phosphate (lysophosphatidic acid or LPA). Third, the enzyme 1-acyl-sn-glycerol-3-phosphate acyltransferase converts LPA into phosphatidic acid (PA or 1,2-diacyl-sn-glycerol 3-phosphate) by esterifying an acyl-group to the sn-2 position of the glycerol backbone. PA is then transferred to the inner mitochondrial membrane to continue cardiolipin synthesis. Fourth, magnesium-dependent phosphatidate cytidylyltransferase catalyzes the conversion of PA into CDP-diacylglycerol. Fifth, CDP-diacylglycerol--glycerol-3-phosphate 3-phosphatidyltransferase synthesizes phosphatidylglycerophosphate (PGP). Sixth, phosphatidylglycerophosphatase and protein-tyrosine phosphatase dephosphorylates PGP to form phosphatidylglycerol (PG). Last, cardiolipin synthase catalyzes the synthesis of cardiolipin by transferring a phosphatidyl group from a second CDP-diacylglycerol to PG. It requires a divalent metal cation cofactor.

Reactions and transport
1. NADH + Dihydroxyacetone phosphate + Hydrogen Ion => NAD + Glycerol 3-phosphate; catalyst: Glycerol-3-phosphate dehydrogenase [NAD(+)], cytoplasmic (Gpd1)
2. Palmityl-CoA + Glycerol 3-phosphate => Coenzyme A + LPA(16:0/0:0); catalyst: Glycerol-3-phosphate acyltransferase 1, mitochondrial (Gpam)
3. Stearoyl-CoA + LPA(16:0/0:0) => Coenzyme A + PA(16:0/18:0); catalyst: 1-acyl-sn-glycerol-3-phosphate acyltransferase epsilon (Agpat5)
4. Transport: PA(16:0/18:0) [Mitochondrial Outer Membrane] => PA(16:0/18:0) [Mitochondrial Inner Membrane]
5. Cytidine triphosphate + PA(16:0/18:0) => CDP-DG(16:0/18:0) + Pyrophosphate; catalyst: Phosphatidate cytidylyltransferase 2 (Cds2); EC 2.7.7.41
6. CDP-DG(16:0/18:0) + Glycerol 3-phosphate => Cytidine monophosphate + PGP(16:0/18:0); catalyst: CDP-diacylglycerol--glycerol-3-phosphate 3-phosphatidyltransferase, mitochondrial (Pgs1); EC 2.7.8.5
7. Water + PGP(16:0/18:0) => PG(16:0/18:0) + Phosphate; catalyst: Phosphatidylglycerophosphatase and protein-tyrosine phosphatase 1 (Ptpmt1)
8. CDP-DG(18:1(9Z)/18:0) + PG(16:0/18:0) => Cytidine monophosphate + CL(16:0/18:0/18:1(9Z)/18:0); catalyst: Cardiolipin synthase (CMP-forming) (Crls1)

Linked pathways
Glycolysis via Dihydroxyacetone phosphate

Proteins
Glycerol-3-phosphate acyltransferase 1, mitochondrial (Gpam, Q61586); Phosphatidylglycerophosphatase and protein-tyrosine phosphatase 1 (Ptpmt1, Q66GT5); CDP-diacylglycerol--glycerol-3-phosphate 3-phosphatidyltransferase, mitochondrial (Pgs1, Q8BHF7); Phosphatidate cytidylyltransferase 2 (Cds2, Q99L43); 1-acyl-sn-glycerol-3-phosphate acyltransferase epsilon (Agpat5, Q9D1E8); Cardiolipin synthase (CMP-forming) (Crls1, Q80ZM8); Glycerol-3-phosphate dehydrogenase [NAD(+)], cytoplasmic (Gpd1, P13707)

Metabolites
CDP-DG(16:0/18:0); CDP-DG(18:1(9Z)/18:0); CL(16:0/18:0/18:1(9Z)/18:0); Coenzyme A; Cytidine monophosphate; Cytidine triphosphate; Dihydroxyacetone phosphate; Glycerol 3-phosphate; Hydrogen Ion; LPA(16:0/0:0); NAD; NADH; PA(16:0/18:0); PG(16:0/18:0); PGP(16:0/18:0); Palmityl-CoA; Phosphate; Pyrophosphate; Stearoyl-CoA; Water

References
PMID 22409430